Vitamin B6 metabolism in Limosilactobacillus ingluviei str. Autruche 4
Subsystem of Lactobacillus ingluviei str. Autruche 4 (Tjmoutinho/Lactobacillus), a genome-scale metabolic model of Limosilactobacillus ingluviei str. Autruche 4. It holds 7 reactions and 5 genes.
The model file names no subsystems; reactions are grouped by the subsystem or pathway that their identifiers have in BiGG, VMH, KEGG or MetaCyc, so a group may be only a fragment of its pathway.

reaction | equation | compartment | EC | gene rule | PMID
rxn01331_c: D-erythrose 4-phosphate:NAD+ oxidoreductase | H2O + NAD + D-Erythrose4-phosphate → NADH + 2 H+ + 4-Phosphoerythronate | cytosol | 1.2.1.72 | 1203076_._3_._peg_._981 | -
rxn00124_c: ATP:pyridoxal 5'-phosphotransferase | ATP + Pyridoxal ⇌ ADP + Pyridoxal phosphate + H+ | cytosol | 2.7.1.35 | 1203076_._3_._peg_._320 or 1203076_._3_._peg_._868 | -
rxn03446_c: O-Phospho-4-hydroxy-L-threonine phospho-lyase (adding water) | H2O + 4-(Phosphonooxy)-threonine → Phosphate + 4-Hydroxy-L-threonine | cytosol | 4.2.3.1 | 1203076_._3_._peg_._870 | -
rxn01396_c: ATP:pyridoxine 5'-phosphotransferase | ATP + Pyridoxol ⇌ ADP + H+ + Pyridoxine phosphate | cytosol | 2.7.1.-, 2.7.1.35 | 1203076_._3_._peg_._320 or 1203076_._3_._peg_._868 | -
rxn01807_c: ATP:pyridoxal 5'-phosphotransferase | ATP + PM ⇌ ADP + H+ + Pyridoxamine phosphate | cytosol | 2.7.1.35 | 1203076_._3_._peg_._320 or 1203076_._3_._peg_._868 | -
rxn03445_c: O-Phospho-4-hydroxy-L-threonine:2-oxoglutarate aminotransferase | 2-Oxoglutarate + 4-(Phosphonooxy)-threonine ⇌ L-Glutamate + 2-Oxo-3-hydroxy-4-phosphobutanoate | cytosol | 2.6.1.52 | 1203076_._3_._peg_._1374 | -
rxn05144_c: Pyridoxal 5-phosphate synthase | L-Glutamine + Glyceraldehyde3-phosphate + D-Ribulose5-phosphate → 3 H2O + Phosphate + Pyridoxal phosphate + L-Glutamate + H+ | cytosol | - | - | -

Genes: 1203076_._3_._peg_._981, 1203076_._3_._peg_._320, 1203076_._3_._peg_._868, 1203076_._3_._peg_._870, 1203076_._3_._peg_._1374